Nucleotide Metabolism in an organism or community that the file does not name
Subsystem of iNdis (maureencarey/paradigm), a genome-scale metabolic model of an organism or community that the file does not name. It holds 6 reactions.
The model file names no subsystems; reactions are grouped by the subsystem or pathway that their identifiers have in BiGG, VMH, KEGG or MetaCyc, so a group may be only a fragment of its pathway.

1. NTP2
   DATP + H2O => DADP + H+ + Phosphate  (cytoplasm)

2. DTTP nucleotidohydrolase, EC 3.6.1.39, 3.6.1.5
   DTTP + H2O => DTDP + H+ + Phosphate  (cytoplasm)

3. NTP8, EC 3.6.1.39, 3.6.1.15
   DUTP + H2O => DUDP + H+ + Phosphate  (cytoplasm)

4. CTP synthase  NH3, EC 6.3.4.2
   ATP + Ammonium + UTP => ADP + CTP + 2 H+ + Phosphate  (cytoplasm)

5. CMP deaminase, EC 3.5.4.12
   CMP + H2O + H+ => Ammonium + UMP  (cytoplasm)

6. NTP6, EC 3.6.1.15
   DCTP + H2O => DCDP + H+ + Phosphate  (cytoplasm)